EMBL GEMs Campylobacter hyointestinalis subsp hyointestinalis LMG 9260: Aromatic Compound degradation
Organism: Campylobacter hyointestinalis subsp hyointestinalis LMG 9260
7 reactions.
The model file names no subsystems; reactions are grouped by the subsystem or pathway that their identifiers have in BiGG, VMH, KEGG or MetaCyc, so a group may be only a fragment of its pathway.

reaction | equation | compartment | EC | gene rule | PMID
Benzylsuccinyl-CoA dehydrogenase | Flavin adenine dinucleotide reduced + E-Phenylitaconyl-CoA → Flavin adenine dinucleotide oxidized + Benzylsuccinyl-CoA | cytosol | - | - | -
Benzylsuccinate CoA-transferase | Succinyl-CoA + Benzylsuccinate ⇌ Succinate + Benzylsuccinyl-CoA | cytosol | 2.8.3.15 | - | -
Succinyl:benzoate CoA transferase | 4 H+ + Succinyl-CoA + Benzoate ⇌ Succinate + Benzoyl-CoA | cytosol | - | - | -
Benzoylsuccinyl-CoA thiolase | Coenzyme A + 4 H+ + O-Succinylbenzoyl-CoA ⇌ Succinyl-CoA + Benzoyl-CoA | cytosol | - | - | -
Benzylsuccinate synthase | Fumarate + Toluene ⇌ Benzylsuccinate | cytosol | 4.1.99.11 | - | -
Phenylitaconyl-CoA hydratase | H2O + E-Phenylitaconyl-CoA ⇌ (Hydroxymethylphenyl)succinyl-CoA | cytosol | 4.2.1.- | - | -
2-[hydroxy(phenyl)methyl]-succinyl-CoA dehydrogenase | Nicotinamide adenine dinucleotide + (Hydroxymethylphenyl)succinyl-CoA ⇌ H+ + Nicotinamide adenine dinucleotide - reduced + O-Succinylbenzoyl-CoA | cytosol | - | - | -